One subsystem of blankName (saracardoso/Metabolic_Models), a genome-scale metabolic model of Homo sapiens: 53 reactions and 68 genes.

reaction | equation | compartment | EC | gene rule | PMID
MAR05407 | CO2 + H2O → carbonate | extracellular | 4.2.1.1 | CA12 or CA2 or CA9 or CA14 or CA6 or CA1 or NAE1 or CA3 or CA4 or CA7 or CA5B or CA5A or CA8 or CA13 | 10938543, 11493685, 12713833, 12747791, 14640555, 17259996, 17504134, 17826101, 7011879, 7672338 Closed in the default model.
MAR05409 | carbonate → H+ + HCO3- | extracellular | - | - | - Closed in the default model.
MAR03955 | CO2 + H2O → H+ + HCO3- | cytosol | 4.2.1.1 | CA12 or CA2 or CA9 or CA14 or CA6 or CA1 or NAE1 or CA3 or CA4 or CA7 or CA5B or CA5A or CA8 or CA13 | - Closed in the default model.
MAR08749 | H+ + HCO3- → carbonate | cytosol | - | - | - Closed in the default model.
MAR03984 | 2 H2O2 → 2 H2O + O2 | peroxisome | 1.11.1.6 | CAT or ABTB2 | 12054464, 1657986
MAR04201 | H2O2 + methanol → formaldehyde + 2 H2O | cytosol | 1.11.1.6, 1.11.1.7 | PRDX6 or EPX or CAT or PXDN or PXDNL or LPO | 12054464 Closed in the default model.
MAR04202 | methanol + NAD+ → formaldehyde + H+ + NADH | cytosol | 1.1.1.244 | ADHFE1 or ADH6 or PTGR3 or ADH1A or ADH7 or ADH1B or ADH5 or ADH4 or ADH1C | - Closed in the default model.
MAR05127 | NH4+ → H+ + NH3 | cytosol | - | - | - Closed in the default model.
MAR05128 | NH4+ → H+ + NH3 | extracellular | - | - | - Closed in the default model.
MAR05363 | H2O + triphosphate → H+ + Pi + PPi | cytosol | 3.6.1.25 | - | 11278456
MAR05406 | CO2 + H2O → carbonate | cytosol | 4.2.1.1 | CA12 or CA2 or CA9 or CA14 or CA6 or CA1 or NAE1 or CA3 or CA4 or CA7 or CA5B or CA5A or CA8 or CA13 | 10938543, 11493685, 12713833, 12747791, 14640555, 17259996, 17504134, 17826101, 7011879, 7672338 Closed in the default model.
MAR07794 | H2O + PPi → H+ + 2 Pi | nucleus | - | LHPP or PPA2 or PRUNE1 or PPA1 | -
MAR08617 | H2O + triphosphate → H+ + Pi + PPi | mitochondria | - | - | -
MAR08750 | H+ + HCO3- → carbonate | mitochondria | - | - | - Closed in the default model.
MAR08751 | CO2 + H2O → carbonate | mitochondria | 4.2.1.1 | CA5B or CA5A | - Closed in the default model.
MAR08752 | H2O2 + methanol → formaldehyde + 2 H2O | lysosome | 1.11.1.7, 1.11.1.8, 1.11.2.2 | MPO or TPO or PRDX6 or EPX or LPO | - Closed in the default model.
Thioredoxin (Ubiquinone 10) Reductase (NADPH) | H+ + NADPH + ubiquinone → NADP+ + ubiquinol | cytosol | 1.8.1.9 | TXNRD1 | 12435734, 8577704, 8999974
Thioredoxin (Ubiquinone 10) Reductase (NADH) | H+ + NADH + ubiquinone → NAD+ + ubiquinol | cytosol | 1.8.1.9 | TXNRD1 | 12435734, 8577704, 8999974
Steroyl Coenzyme A, Hydrogen-Donor:Oxygen Oxidoreductase Polyunsaturated Fatty Acid Biosynthesis | 2 ferrocytochrome B5 + 2 H+ + O2 + palmitoyl-CoA → 2 ferricytochrome B5 + 2 H2O + palmitoleoyl-CoA | cytosol | 1.14.19.1 | SCD or SCD5 | 15907797, 17530838, 18286258 Closed in the default model.
Steroyl Coenzyme A, Hydrogen-Donor:Oxygen Oxidoreductase Polyunsaturated Fatty Acid Biosynthesis | 2 ferrocytochrome B5 + 2 H+ + O2 + stearoyl-CoA → 2 ferricytochrome B5 + 2 H2O + oleoyl-CoA | cytosol | 1.14.19.1 | SCD or SCD5 | 15907797, 17530838, 18286258 Closed in the default model.
2-Amino-4-Hydroxy-6- (Erythro-1, 2, 3-Trihydroxypropyl) Dihydropteridine Triphosphate Phosphohydrolase (Alkaline Optimum) | 3 H2O + 6-[(1S,2R)-1,2-dihydroxy-3-triphosphooxypropyl]-7,8-dihydropterin → dihydroneopterin + 2 H+ + 3 Pi | extracellular | 3.1.3.1 | ALPL | 1730777 Closed in the default model.
3, 4-Dihydroxymandelaldehyde:NAD+ Oxidoreductase Tyrosine Metabolism | H2O + NAD+ + 3,4-dihydroxymandelaldehyde → 2 H+ + NADH + 3,4-dihydroxymandelate | mitochondria | 1.2.1.5 | ALDH3B1 or ALDH3A1 or ALDH3B2 or ALDH1A3 | 10424772, 11958479, 3466164 Closed in the default model.
3, 4-Dihydroxymandelaldehyde:NADP+ Oxidoreductase Tyrosine Metabolism | H2O + NADP+ + 3,4-dihydroxymandelaldehyde → 2 H+ + NADPH + 3,4-dihydroxymandelate | mitochondria | 1.2.1.5 | ALDH3B1 or ALDH3A1 or ALDH3B2 or ALDH1A3 | 11790142, 12604221 Closed in the default model.
3-Methoxy-4-Hydroxyphenylacetaldehyde:NAD+ Oxidoreductase Tyrosine Metabolism | H2O + NAD+ + 3-methoxy-4-hydroxyphenylacetaldehyde → 2 H+ + NADH + homovanillate | mitochondria | 1.2.1.5 | ALDH3B1 or ALDH3A1 or ALDH3B2 or ALDH1A3 | 17379813, 18621017 Closed in the default model.
3-Methoxy-4-Hydroxyphenylacetaldehyde:NADP+ Oxidoreductase Tyrosine Metabolism | H2O + NADP+ + 3-methoxy-4-hydroxyphenylacetaldehyde → 2 H+ + NADPH + homovanillate | mitochondria | 1.2.1.5 | ALDH3B1 or ALDH3A1 or ALDH3B2 or ALDH1A3 | 1898068 Closed in the default model.
3-Methoxy-4-Hydroxyphenylglycolaldehyde:NAD+ Oxidoreductase Tyrosine Metabolism | H2O + NAD+ + 3-methoxy-4-hydroxyphenylglycolaldehyde → 2 H+ + NADH + vanillylmandelate | mitochondria | 1.2.1.5 | ALDH3B1 or ALDH3A1 or ALDH3B2 or ALDH1A3 | 17379813, 18621017 Closed in the default model.
3-Methoxy-4-Hydroxyphenylglycolaldehyde:NADP+ Oxidoreductase Tyrosine Metabolism | H2O + NADP+ + 3-methoxy-4-hydroxyphenylglycolaldehyde → 2 H+ + NADPH + vanillylmandelate | mitochondria | 1.2.1.5 | ALDH3B1 or ALDH3A1 or ALDH3B2 or ALDH1A3 | 17379813, 18621017 Closed in the default model.
Uroporphyrinogen I Carboxy-Lyase | 4 H+ + uroporphyrinogen I ⇌ 4 CO2 + coproporphyrinogen I | extracellular | 4.1.1.37 | UROD | 17360334
Sterol O-Acyltransferase | cholesterol + (2E)-hexadecenoyl-CoA → cholesterol-ester-palmn + CoA | endoplasmic reticulum | 2.3.1.26 | SOAT1 or SOAT2 | 2760547, 7822296, 9242919
Glycerol-3-Phosphate 1-O-Acyltransferase | sn-glycerol-3-phosphate + (2E)-hexadecenoyl-CoA → 1-acylglycerol-3P-palmn + CoA | cytosol | 2.3.1.15 | GPAT3 or GPAT4 | 12573444, 17170135, 17389595
D-Galactosyl-N-Acetyl-D-Galactosaminyl- (N-Acetylneuraminyl)-D- Galactosyl-D-Glucosylceramide Galactohydrolase | H2O + GM1 → galactose + GM2 | extracellular | 3.2.1.23 | GLB1 | 12133002, 4475632, 5810070
Acyl-CoA Oxidase | butyryl-CoA + ubiquinone → crotonyl-CoA + ubiquinol | mitochondria | 1.3.3.6 | ACOX3 or ACOX1 | 17603022, 1774065, 3597357, 6240978, 7876265 Closed in the default model.
Long-Chain-Acyl Coenzyme A Dehydrogenase | gamma-linolenoyl-CoA + 4 H+ + 2 malonyl-CoA + 2 NADPH + 2 O2 → 4 CO2 + 2 CoA + dihomo-gamma-linolenoyl-CoA + 2 H2O + 2 NADP+ | endoplasmic reticulum | 2.3.1.86 | - | - Closed in the default model.
Dihydrolipoyl Dehydrogenase | H+ + H2O2 + thiocyanate ⇌ H2O + hypothiocyanite | extracellular | 1.8.1.4 | LPO | 11013238, 9665099
RE0936E | H2O + beta-casomorphin → isoleucine + beta-casomorphin (1-6) | extracellular | - | ACE2 | 10969042, 11815627 Closed in the default model.
RE0937E | H2O + neocasomorphin → isoleucine + neocasomorphin (1-5) | extracellular | 3.1.6.2 | ACE2 | 10969042, 11815627 Closed in the default model.
RE0938E | H2O + apelin-13 → phenylalanine + apelin-(1-12) | extracellular | - | ACE2 | 10969042, 11384769, 11815627 Closed in the default model.
Peroxidase | 3 H2O2 + 2 Cyanosulfurous Acid Anion → 6 H+ + 2 H2O + 2 sulfite + 2 Cyanate | extracellular | 1.11.1.7 | LPO | 11013238
2',3'-Cyclic-Nucleotide 3'-Phosphodiesterase | H2O + 2,3-cyclic-UMP ⇌ H+ + 3-UMP | extracellular | 3.1.4.37 | CNP | 12225906
Chymase | 2 H2O + kinetensin → leucine + phenylalanine + kinetensin 1-7 | extracellular | 3.4.21.39 | CMA1 | 1800960 Closed in the default model.
Carboxypeptidase A | H2O + kinetensin → leucine + kinetensin 1-8 | extracellular | 3.4.17.1 | CPA1 or CPA2 or CPA5 or CPA6 | 1800960 Closed in the default model.
Carboxypeptidase A | H2O + neuromedin N → leucine + neuromedin N(1-4) | extracellular | 3.4.17.1 | CPA1 or CPA2 or CPA5 or CPA6 | 1309362 Closed in the default model.
Peptidyl-Dipeptidase A | H2O + N-acetyl-seryl-aspartyl-lysyl-proline → N-acetyl-seryl-aspartate + lysyl-proline | extracellular | 3.4.15.1 | ACE2 or ACE | 11244003 Closed in the default model.
Peroxidase | chloride + H+ + H2O2 ⇌ H2O + hypochlorite | extracellular | 1.11.1.7 | LPO | 10753880
Peroxidase | H+ + nitrite + hypochlorite ⇌ H2O + nitryl-chloride | extracellular | 1.11.1.7 | LPO | 9450756
Beta-Glucuronidase | H2O + gamma-CEHC-glucuronide ⇌ H+ + glucuronate + gamma-carboxyethyl-hydroxychroman | extracellular | 3.2.1.31 | KL | 10191290
Beta-Glucuronidase | H2O + alpha-CEHC-glucuronide → H+ + glucuronate + 3-carboxy-alpha-chromanol | extracellular | 3.2.1.31 | KL | 10191290, 10690708, 11087858, 11818531 Closed in the default model.
P-Cresol Sulfate Formation from P-Cresol | PAPS + P-Cresol → PAP + P-Cresol Sulfate | cytosol | - | SULT1A1 | 19667173, 22306194
Oxaloacetate Decarboxylase | H+ + OAA → CO2 + pyruvate | cytosol | - | - | - Closed in the default model.
Transport of De-Fuc Form of Pa6, Lysosomal | de-Fuc form of PA6 (wo peptide linkage) [cytosol] → de-Fuc form of PA6 (wo peptide linkage) [lysosome] | several | - | - | - Closed in the default model.
2-Deoxyuridine 5-Diphosphate:Oxidized-Thioredoxin 2-Oxidoreductase | dADP + H2O + oxidized thioredoxin → ADP + thioredoxin | mitochondria | 1.17.4.1 | (RRM2B and TXN2 and RRM1 and RRM2) or (RRM2B and TXN and RRM1 and RRM2) | 5553404, 5671058
NADPH:Oxidized-Thioredoxin Oxidoreductase | NADP+ + thioredoxin → H+ + NADPH + oxidized thioredoxin | mitochondria | 1.8.1.9 | TXNRD2 or TXNRD1 | 5553404, 5671058
2-Deoxyuridine 5-Diphosphate:Oxidized-Thioredoxin 2-Oxidoreductase | dGDP + H2O + oxidized thioredoxin → GDP + thioredoxin | mitochondria | 1.17.4.1 | (RRM2B and TXN2 and RRM1 and RRM2) or (RRM2B and TXN and RRM1 and RRM2) | 5553404, 5671058

Subsystem: Miscellaneous